Organism: Bos taurus
Category: Metabolic
Propagated by homology from PW037565

Description
A triglyceride (TG, triacylglycerol, TAG, or triacylglyceride) is an ester derived from glycerol and three fatty acids. Triglycerides are the main constituents of body fat in humans and other animals, as well as vegetable fat. They are also present in the blood to enable the bidirectional transference of adipose fat and blood glucose from the liver, and are a major component of human skin oils. (Wikipedia) De novo biosynthesis of triglycerides is also known as the phosphatidic acid pathway, and it is mainly associated with the liver and adipose tissue. All membrane-localized enzymes are coloured dark green in the image. First, dihydroxyacetone phosphate (or glycerone phosphate) from glycolysis is used by the cytosolic enzyme glycerol-3-phosphate dehydrogenase [NAD(+)] to synthesize sn-glycerol 3-phosphate. Second, the mitochondrial outer membrane enzyme glycerol-3-phosphate acyltransferase esterifies an acyl-group to the sn-1 position of sn-glycerol 3-phosphate to form 1-acyl-sn-glycerol 3-phosphate (lysophosphatidic acid or LPA). The next three steps are localized to the endoplasmic reticulum membrane. The enzyme 1-acyl-sn-glycerol-3-phosphate acyltransferase converts LPA into phosphatidic acid (1,2-diacyl-sn-glycerol 3-phosphate) by esterifying an acyl-group to the sn-2 position of the glycerol backbone. Next, magnesium-dependent phosphatidate phosphatase catalyzes the conversion of phosphatidic acid into diacylglycerol. Last, the enzyme diacylglycerol O-acyltransferase synthesizes triacylglycerol from diacylglycerol and a fatty acyl-CoA.

Reactions among these elements
1. Dihydroxyacetone phosphate + NADH => Glycerol 3-phosphate + NAD; enzyme: Glycerol-3-phosphate dehydrogenase [NAD(+)], cytoplasmic (GPD1)
2. Docosanoyl-CoA + Glycerol 3-phosphate => Coenzyme A + LysoPA(22:0/0:0); enzyme: Glycerol-3-phosphate acyltransferase (GNPAT)
3. LysoPA(22:0/0:0) + Isooctadecanoyl-CoA => Coenzyme A + PA(22:0/i-18:0); enzyme: 1-Acyl-sn-glycerol-3-phosphate acyltransferase (AGPAT1)
4. PA(22:0/i-18:0) + Water => DG(22:0/i-18:0/0:0) + Phosphate; enzyme: Phosphatidate phosphatase
5. DG(22:0/i-18:0/0:0) + Heneicosanoyl-CoA => TG(22:0/i-18:0/21:0) + Coenzyme A; enzyme: Diacylglycerol O-acyltransferase

Proteins
Glycerol-3-phosphate dehydrogenase [NAD(+)], cytoplasmic (GPD1, Q5EA88)

Metabolites
Coenzyme A; DG(22:0/i-18:0/0:0); Dihydroxyacetone phosphate; Docosanoyl-CoA; Glycerol 3-phosphate; Heneicosanoyl-CoA; Hydrogen Ion; Isooctadecanoyl-CoA; LysoPA(22:0/0:0); NAD; NADH; PA(22:0/i-18:0); Phosphate; TG(22:0/i-18:0/21:0); Water

Pathway: De Novo Triacylglycerol Biosynthesis TG(22:0/i-18:0/21:0) (PW163236)